Lactobacillus salivarius strain L28 (Tjmoutinho/Lactobacillus): Atrazine degradation
Organism: Ligilactobacillus salivarius
4 reactions and 3 genes.
The model file names no subsystems; reactions are grouped by the subsystem or pathway that their identifiers have in BiGG, VMH, KEGG or MetaCyc, so a group may be only a fragment of its pathway.

1. rxn04779, EC 3.5.4.-
   H2O + H+ + Cyromazine <=> NH3 + N-Cyclopropylammeline  (cytosol)
   Genes: 1624__SBML_DOTRSBML_DOT__peg_._872

2. rxn04780, EC 3.5.4.-
   H2O + H+ + N-Cyclopropylammeline <=> NH3 + N-Cyclopropylammelide  (cytosol)
   Genes: 1624__SBML_DOTRSBML_DOT__peg_._872

3. rxn04781, EC 3.5.4.-
   H2O + H+ + N-Cyclopropylammelide <=> Cyanuric acid + Cyclopropylamine  (cytosol)
   Genes: 1624__SBML_DOTRSBML_DOT__peg_._872

4. biuret amidohydrolase, EC 3.5.1.84
   H2O + Biuret <=> NH3 + Allophanate  (cytosol)
   Genes: 1624__SBML_DOTRSBML_DOT__peg_._1252 or 1624__SBML_DOTRSBML_DOT__peg_._238